Methionine and cysteine metabolism in Enterococcus faecium UAA1019
Subsystem of AGORA2 Enterococcus faecium UAA1019, a genome-scale metabolic model of Enterococcus faecium UAA1019, version 2.01. It holds 12 reactions and 19 genes.

1. S-adenosylhomocysteine nucleosidase reversible (AHCYSNS_r), EC 3.2.2.9
   S-Adenosyl-L-homocysteine + H2O ⇌ Adenine + S-Ribosyl-L-homocysteine  (cytosol)
   Genes: U9Q_RS13540 and U9Q_RS13540

2. S-ribosylhomocysteine cleavage enzyme (RHCCE), EC 4.4.1.21
   S-Ribosyl-L-homocysteine → 4,5-dihydroxy-2,3-pentanedione + L-homocysteine  (cytosol)
   Genes: U9Q_RS13195

3. Cystathionine Beta-Synthase (CYSTS), EC 4.2.1.22
   L-homocysteine + L-serine → L-cystathionine + H2O  (cytosol)
   Genes: 1158547.3.1895_5.peg or 1158547.3.468_8.peg

4. Cystathionine G-Lyase (CYSTGL), EC 4.4.1.1
   L-cystathionine + H2O → 2-Oxobutanoate + L-cysteine + Ammonium  (cytosol)
   Genes: U9Q_RS13200

5. Cysteine Desulfhydrase (CYSDS), EC 4.4.1.1
   L-cysteine + H2O → Hydrogen sulfide + Ammonium + Pyruvate  (cytosol)
   Genes: U9Q_RS13200 or U9Q_RS11840

6. cysteine synthase (CYSS), EC 2.5.1.47
   O-Acetyl-L-serine + Hydrogen sulfide → Acetate + L-cysteine + H+  (cytosol)
   Genes: 1158547.3.1895_5.peg or 1158547.3.468_8.peg

7. cysteine synthase (Thiosulfate) (CYSS3r), EC 2.5.1.47
   O-Acetyl-L-serine + Reduced thioredoxin + thiosulfate(2-) ⇌ Acetate + L-cysteine + H+ + Sulfite + Oxidized thioredoxin  (cytosol)
   Genes: U9Q_RS07840

8. L-methionine-S-oxide reductase, reversible (METSOXR1r), EC 1.8.4.13, 1.8.4.14
   L-Methionine Sulfoxide + Reduced thioredoxin ⇌ H2O + L-methionine + Oxidized thioredoxin  (cytosol)
   Genes: U9Q_RS17195 or U9Q_RS05180 or U9Q_RS06930 or U9Q_RS05080

9. Methionine Adenosyltransferase (METAT), EC 2.5.1.6
   ATP + H2O + L-methionine → S-Adenosyl-L-methionine + phosphate + Diphosphate  (cytosol)
   Genes: U9Q_RS15375

10. 5 methyltetrahydropteroyltriglutamate homocysteine S methyltransferase (MTHPTGHM), EC 2.1.1.14
   5 Methyltetrahydropteroyltri L glutamate + L-homocysteine → L-methionine + Tetrahydropteroyltri L glutamate  (cytosol)
   Genes: 1158547.3.2177_20.peg or 1158547.3.703_20.peg

11. Serine acetyltransferase (EC 2.3.1.30) (SERATi)
   Acetyl-CoA + L-serine → O-Acetyl-L-serine + CoA  (cytosol)
   Genes: 1158547.3.1404_2.peg or 1158547.3.1425_1.peg or 1158547.3.475_3.peg

12. L-Serine Ammonia-Lyase Ec:4.3.1.17 (r0060)
   L-serine → Ammonium + Pyruvate  (cytosol)
   Genes: U9Q_RS12685 and U9Q_RS12690

Genes: U9Q_RS13540, U9Q_RS13200, U9Q_RS11840, 1158547.3.1895_5.peg, 1158547.3.468_8.peg, U9Q_RS07840, U9Q_RS15375, U9Q_RS17195, U9Q_RS05180, U9Q_RS06930, U9Q_RS05080, 1158547.3.2177_20.peg, 1158547.3.703_20.peg, U9Q_RS13195, 1158547.3.1404_2.peg, 1158547.3.1425_1.peg, 1158547.3.475_3.peg, U9Q_RS12685, U9Q_RS12690